Citric Acid Cycle in Escherichia coli str. K-12 substr. MG1655
Subsystem of succinateaerobicNH4 (SBRG/MetPath), a genome-scale metabolic model of Escherichia coli str. K-12 substr. MG1655. It holds 14 reactions and 22 genes.

reaction | equation | compartment | EC | gene rule | PMID
Fumarate reductase | 2-Demethylmenaquinol 8 + Fumarate -> 2-Demethylmenaquinone 8 + Succinate | cytosol | 1.3.99.1 | frdD and frdC and frdB and frdA | -
Succinyl-CoA synthetase (ADP-forming) | ATP + Coenzyme A + Succinate <-> ADP + Phosphate + Succinyl-CoA | cytosol | 6.2.1.5 | sucC and sucD | -
Fumarase | Fumarate + H2O <-> L-Malate | cytosol | 4.2.1.2 | fumA or fumB or fumC | -
Malate dehydrogenase | L-Malate + Nicotinamide adenine dinucleotide <-> H+ + Nicotinamide adenine dinucleotide - reduced + Oxaloacetate | cytosol | 1.1.1.299, 1.1.1.37 | mdh | -
Citrate synthase | Acetyl-CoA + H2O + Oxaloacetate -> Citrate + Coenzyme A + H+ | cytosol | 2.3.3.1, 2.3.3.16, 2.3.3.3 | gltA | -
Aconitase (half-reaction A, Citrate hydro-lyase) | Citrate <-> Cis-Aconitate + H2O | cytosol | 4.2.1.3 | acnB or acnA | -
Aconitase (half-reaction B, Isocitrate hydro-lyase) | Cis-Aconitate + H2O <-> Isocitrate | cytosol | 4.2.1.3 | acnB or acnA | -
Isocitrate dehydrogenase (NADP) | Isocitrate + Nicotinamide adenine dinucleotide phosphate <-> 2-Oxoglutarate + CO2 + Nicotinamide adenine dinucleotide phosphate - reduced | cytosol | 1.1.1.42 | icd | -
2-Oxogluterate dehydrogenase | 2-Oxoglutarate + Coenzyme A + Nicotinamide adenine dinucleotide -> CO2 + Nicotinamide adenine dinucleotide - reduced + Succinyl-CoA | cytosol | 1.2.1.52, 1.2.4.2, 1.8.1.4 | lpd and sucA and sucB | -
Citrate lyase | Citrate -> Acetate + Oxaloacetate | cytosol | 4.1.3.6 | (citF and citE and citD) and citX | -
Malate oxidase | L-Malate + O2 <-> Hydrogen peroxide + Oxaloacetate | cytosol | 1.1.5.4 | - | -
Malate dehydrogenase (ubiquinone 8 as acceptor) | L-Malate + Ubiquinone-8 -> Oxaloacetate + Ubiquinol-8 | cytosol | - | mqo | -
Malate dehydrogenase (menaquinone 8 as acceptor) | L-Malate + Menaquinone 8 -> Menaquinol 8 + Oxaloacetate | cytosol | - | mqo | -
Fumarate reductase | Fumarate + Menaquinol 8 -> Menaquinone 8 + Succinate | cytosol | - | frdD and frdC and frdB and frdA | -